One subsystem of AGORA2 Streptococcus pneumoniae GA08825, a genome-scale metabolic model of Streptococcus pneumoniae GA08825, version 2.01: 15 reactions and 18 genes.

reaction | equation | compartment | EC | gene rule | PMID
N-Acetylneuraminate lyase | N-acetylneuraminate -> N-acetyl-D-mannosamine + Pyruvate | cytosol | 4.1.3.3 | CN82_RS10625 | -
N-Acetyl-D-Mannosamine Kinase | N-acetyl-D-mannosamine + ATP -> N-acetyl-D-mannosamine 6-phosphate(2-) + ADP + H+ | cytosol | 2.7.1.60 | CN82_RS13120 or CN82_RS10620 | -
N-acetylmannosamine 6-phosphate epimerase | N-acetyl-D-mannosamine 6-phosphate(2-) <-> N-acetyl-D-glucosamine 6-phosphate(2-) | cytosol | 5.1.3.9 | CN82_RS10660 | -
N-Acetylglucosamine-6-Phosphate Deacetylase | N-acetyl-D-glucosamine 6-phosphate(2-) + H2O -> Acetate + D-Glucosamine 6-phosphate | cytosol | 3.5.1.25 | CN82_RS12600 | -
Glucosamine-6-Phosphate Deaminase | D-Glucosamine 6-phosphate + H2O -> D-Fructose 6-phosphate + Ammonium | cytosol | 3.5.99.6 | CN82_RS09395 | -
Glutamine-Fructose-6-Phosphate Transaminase | D-Fructose 6-phosphate + L-glutamine -> D-Glucosamine 6-phosphate + L-glutamate | cytosol | 2.6.1.16 | 1069628.3.264.peg | -
UDP-N-acetyl-D-glucosamine 2-epimerase (Hydrolysis) | H2O + UDP-N-acetyl-alpha-D-glucosamine(2-) <-> N-acetyl-D-mannosamine + H+ + UDP | cytosol | 3.2.1.183, 5.1.3.14, 5.1.3.7 | CN82_RS04945 | -
Hexosaminidase | N,N-diacetylchitobiose + H2O <-> 2 N-acetyl-D-glucosamine | cytosol | 3.2.1.52 | CN82_RS03525 | -
CMP Sialic Acid Synthase | N-acetylneuraminate + CTP -> CMP-N-acetyl-beta-neuraminate(2-) + Diphosphate | cytosol | 2.7.7.43 | CN82_RS09545 | -
UDP-N-Acetylglucosamine Diphosphorylase | N-Acetyl-D-glucosamine 1-phosphate + H+ + UTP -> Diphosphate + UDP-N-acetyl-alpha-D-glucosamine(2-) | cytosol | 2.7.7.23 | 1069628.3.950_5_4.peg | -
UDP-N-acetylglucosamine 2-epimerase | UDP-N-acetyl-alpha-D-glucosamine(2-) <-> UDP-N-acetyl-D-mannosamine | cytosol | 5.1.3.14 | CN82_RS04945 | -
beta-1,4-N-acetylmannosaminyltransferase | UDP-N-acetyl-D-mannosamine + Undecaprenyl diphospho N-acetyl-glucosamine <-> N-Acetyl-beta-D-mannosaminyl-1,4-N-acetyl-D- glucosaminyldiphosphoundecaprenol + H+ + UDP | cytosol | 2.4.1.187 | CN82_RS04920 | -
UDP-N-Acetylglucosamine 4-Epimerase | UDP-N-acetyl-alpha-D-glucosamine(2-) <-> UDP-N-acetyl-D-galactosamine(2-) | cytosol | 5.1.3.7 | CN82_RS11270 or CN82_RS11435 or CN82_RS10290 | -
UDP-N-acetylglucosamine 1-carboxyvinyltransferase (EC 2.5.1.7) | Phosphoenolpyruvate + UDP-N-acetyl-alpha-D-glucosamine(2-) <-> phosphate + UDP-N-acetyl-3-O-(1-carboxyvinyl)-D-glucosamine | cytosol | 2.5.1.7 | CN82_RS12130 or CN82_RS08175 | -
UDPgalactopyranose mutase | UDP-D-galactose(2-) -> UDP-D-galacto-1,4-furanose | cytosol | 5.4.99.9 | CN82_RS14005 | -

Genes: CN82_RS10625, CN82_RS12600, CN82_RS03525, CN82_RS10660, CN82_RS13120, CN82_RS10620, CN82_RS09545, CN82_RS09395, 1069628.3.264.peg, CN82_RS04920, CN82_RS04945, CN82_RS11270, CN82_RS11435, CN82_RS10290, CN82_RS12130, CN82_RS08175, 1069628.3.950_5_4.peg, CN82_RS14005

Subsystem: Aminosugar metabolism